# Degradation of aromatic compounds - Panthera uncia (snow leopard)
KEGG pathway puc01220
Organism: Panthera uncia (snow leopard) (Eukaryotes > Animals > Mammals > Carnivora)
The steps and any description are KEGG's general ones. This genome's genes are matched to them by orthology.
Class: Pathway map

Microorganisms are known to be capable of degrading diverse chemical substances including man-made chemicals in the environment that are mostly aromatic compounds. This diagram illustrates combination patterns of reaction modules for biodegradation of aromatic compounds, consisting of three main types of ring dihydroxylation modules, followed by meta- or ortho-cleavage modules, together with an optional preprocessing module for converting methyl group to carboxyl group on the aromatic ring.

Reactions:
epsilon-Caprolactone => 6-Hydroxyhexanoic acid. epsilon-Caprolactone + H2O <=> 6-Hydroxyhexanoic acid (R03751, EC 3.1.1.17). Catalysed by gluconolactonase: RGN (125932144).
6-Hydroxyhexanoic acid => Adipate semialdehyde. 6-Hydroxyhexanoic acid + NADP+ <=> Adipate semialdehyde + NADPH + H+ (R05231, EC 1.1.1.2). Catalysed by alcohol dehydrogenase (NADP+): AKR1A1 (125913500).
1-Hydroxymethylnaphthalene => 1-Naphthaldehyde. 1-Hydroxymethylnaphthalene + NAD+ <=> 1-Naphthaldehyde + NADH + H+ (R06917, EC 1.1.1.1). Catalysed by S-(hydroxymethyl)glutathione dehydrogenase / alcohol dehydrogenase: 125922958.
(2-Naphthyl)methanol => 2-Naphthaldehyde. (2-Naphthyl)methanol + NAD+ <=> 2-Naphthaldehyde + NADH + H+ (R06927, EC 1.1.1.1). Catalysed by S-(hydroxymethyl)glutathione dehydrogenase / alcohol dehydrogenase: 125922958.
